One subsystem of gapfilled_cpd00003_c0 (C-CoMP-STC/GEM-mit1002), a genome-scale metabolic model of an organism or community that the file does not name: 11 reactions and 12 genes.
The model file names no subsystems; reactions are grouped by the subsystem or pathway that their identifiers have in BiGG, VMH, KEGG or MetaCyc, so a group may be only a fragment of its pathway.

reaction | equation | compartment | EC | gene rule | PMID
L-Tyrosine:2-oxoglutarate aminotransferase | 2-Oxoglutarate + L-Tyrosine <=> L-Glutamate + p-hydroxyphenylpyruvate | cytosol | 2.6.1.1, 2.6.1.5, 2.6.1.57 | 2548 or 2073 or 2183 | -
4-Hydroxyphenylpyruvate:oxygen oxidoreductase (hydroxylating,decarboxylating) | O2 + p-hydroxyphenylpyruvate => CO2 + Homogentisate | cytosol | 1.13.11.27 | 1490 | -
chorismate pyruvate-lyase (4-hydroxybenzoate-forming) | Chorismate => Pyruvate + 4-Hydroxybenzoate | cytosol | 4.1.3.40 | 64 | -
solanesyl-diphosphate:4-hydroxybenzoate nonaprenyltransferase | 4-Hydroxybenzoate + Solanesyl diphosphate => PPi + H+ + Nonaprenyl-4-hydroxybenzoate | cytosol | 2.5.1.39 | 65 | -
all-trans-octaprenyl-diphosphate:4-hydroxybenzoate 3-octaprenyltransferase | 4-Hydroxybenzoate + Farnesylfarnesylgeraniol => PPi + H+ + 3-Octaprenyl-4-hydroxybenzoate | cytosol | 2.5.1.-, 2.5.1.39 | 65 | -
3-octaprenyl-4-hydroxybenzoate carboxy-lyase | H+ + 3-Octaprenyl-4-hydroxybenzoate => CO2 + 2-Octaprenylphenol | cytosol | 4.1.1.- | 3497 | -
rxn03394 | NADPH + O2 + H+ + 2-Octaprenylphenol => H2O + NADP + 2-Octaprenyl-6-hydroxyphenol | cytosol | 1.14.13.- | 2881 | -
S-adenosyl-L-methionine:3-(all-trans-octaprenyl)benzene-1,2-diol 2-O-methyltransferase | S-Adenosyl-L-methionine + 2-Octaprenyl-6-hydroxyphenol <=> S-Adenosyl-homocysteine + H+ + 2-Octaprenyl-6-methoxyphenol | cytosol | 2.1.1.222 | 3656 or 2109 or 3656 or 2109 | -
3-demethylubiquinone-9 3-o-methyltransferase | S-Adenosyl-L-methionine + 2-Octaprenyl-3-methyl-5-hydroxy-6-methoxy-1,4-benzoquinone <=> S-Adenosyl-homocysteine + H+ + Ubiquinone-8 | cytosol | 2.1.1.64 | 3656 or 2109 or 3656 or 2109 | -
rxn03396 | NADPH + O2 + 2-Octaprenyl-6-methoxyphenol => H2O + NADP + H+ + 2-Octaprenyl-6-methoxy-1,4-benzoquinone | cytosol | 1.14.13.- | 2882 | -
2-Octaprenyl-3-methyl-6-methoxy-1,4-benzoquinone ,NADPH2:oxygen oxidoreductase | NADPH + O2 + H+ + 2-Octaprenyl-3-methyl-6-methoxy-1,4-benzoquinone => H2O + NADP + 2-Octaprenyl-3-methyl-5-hydroxy-6-methoxy-1,4-benzoquinone | cytosol | 1.14.13.- | 1428 | -

Genes: 3656, 2109, 65, 2548, 2073, 2183, 64, 1428, 1490, 3497, 2881, 2882

Subsystem: Ubiquinone and other terpenoid-quinone biosynthesis